Microbial metabolism in diverse environments - Nannocystis pusilla
KEGG pathway npb01120
Organism: Nannocystis pusilla (Prokaryotes > Bacteria > Myxococcota > Nannocystis)
Genes are placed on KEGG's reference pathway by orthology. The organism may not use every step.
Only part of this genome's gene assignments is listed here.
Class: Pathway map

Pentose phosphate pathway, oxidative phase, glucose-6P => ribulose-5P (module M00006, partly present):
(1) beta-D-Glucose 6-phosphate <=> D-Glucono-1,5-lactone 6-phosphate. Reaction R02736 or R10907.
(2) D-Glucono-1,5-lactone 6-phosphate <=> 6-Phospho-D-gluconate. Reaction R02035.
(3) 6-Phospho-D-gluconate <=> D-Ribulose 5-phosphate. 6-Phospho-D-gluconate + NADP+ <=> D-Ribulose 5-phosphate + CO2 + NADPH + H+ (R01528, EC 1.1.1.44). Catalysed by 6-phosphogluconate dehydrogenase: gndA (ACN3NA_01560). Alternatively: 6-Phospho-D-gluconate + NAD+ <=> D-Ribulose 5-phosphate + CO2 + NADH + H+ (R10221, EC 1.1.1.343). Catalysed by 6-phosphogluconate dehydrogenase: gndA.

Further reactions:
* Fumarate <=> (S)-Malate. (S)-Malate <=> Fumarate + H2O (R01082, EC 4.2.1.2). Catalysed by fumarate hydratase, class II: fumC (ACN3NA_10815).
* Pyruvate <=> Oxaloacetate. ATP + Pyruvate + HCO3- <=> ADP + Orthophosphate + Oxaloacetate (R00344, EC 6.4.1.1). Catalysed by pyruvate carboxylase: pyc (ACN3NA_29005).
* Succinate <=> Succinyl-CoA. ATP + Succinate + CoA <=> ADP + Orthophosphate + Succinyl-CoA (R00405, EC 6.2.1.5). Catalysed by succinyl-CoA synthetase alpha subunit: sucD (ACN3NA_29660).
* Acetate <=> Acetyl-CoA. ATP + Acetate + CoA <=> AMP + Diphosphate + Acetyl-CoA (R00235, EC 6.2.1.1). Catalysed by acetyl-CoA synthetase: acs (ACN3NA_25025).
* Pyruvate <=> Phosphoenolpyruvate. ATP + Pyruvate <=> ADP + Phosphoenolpyruvate (R00200, EC 2.7.1.40). Catalysed by pyruvate kinase: pyk (ACN3NA_06905).
* Pyruvate <=> Acetyl-CoA. Pyruvate + CoA + NAD+ <=> Acetyl-CoA + CO2 + NADH + H+ (R00209, EC 1.2.1.104). Catalysed by dihydrolipoyl dehydrogenase: lpdA (ACN3NA_50735).
* 2-Oxoglutarate <=> Succinyl-CoA. 2-Oxoglutarate + CoA + NAD+ <=> Succinyl-CoA + CO2 + NADH + H+ (R08549, EC 1.2.1.105). Catalysed by dihydrolipoyl dehydrogenase: lpdA.
* L-Glutamate <=> L-Glutamyl-tRNA(Glu). tRNA(Glu) + L-Glutamate + ATP <=> L-Glutamyl-tRNA(Glu) + Diphosphate + AMP (R05578, EC 6.1.1.17). Catalysed by glutamyl-tRNA synthetase: gluQRS (ACN3NA_26035), gltX (ACN3NA_26760).
* L-Glutamyl-tRNA(Glu) <=> (S)-4-Amino-5-oxopentanoate. L-Glutamyl-tRNA(Glu) + NADPH + H+ <=> (S)-4-Amino-5-oxopentanoate + tRNA(Glu) + NADP+ (R04109, EC 1.2.1.70). Catalysed by glutamyl-tRNA reductase: hemA (ACN3NA_22950).
* 4-Maleylacetoacetate <=> 4-Fumarylacetoacetate (R03181, EC 5.2.1.2). Catalysed by maleylacetoacetate isomerase: maiA (ACN3NA_22060).
* Methanethiol <=> Dimethyl sulfide. S-Adenosyl-L-methionine + Methanethiol <=> S-Adenosyl-L-homocysteine + Dimethyl sulfide (R11546, EC 2.1.1.334). Catalysed by methanethiol S-methyltransferase: mddA (ACN3NA_04480).
* LL-2,6-Diaminoheptanedioate <=> meso-2,6-Diaminoheptanedioate (R02735, EC 5.1.1.7). Catalysed by diaminopimelate epimerase: dapF (ACN3NA_28355).
* 2,3,4,5-Tetrahydrodipicolinate <=> (2S,4S)-4-Hydroxy-2,3,4,5-tetrahydrodipicolinate. 2,3,4,5-Tetrahydrodipicolinate + NAD+ + H2O <=> (2S,4S)-4-Hydroxy-2,3,4,5-tetrahydrodipicolinate + NADH + H+ (R04198, EC 1.17.1.8). Catalysed by 4-hydroxy-tetrahydrodipicolinate reductase: dapB (ACN3NA_05045).
* 2,3,4,5-Tetrahydrodipicolinate <=> (2S,4S)-4-Hydroxy-2,3,4,5-tetrahydrodipicolinate. 2,3,4,5-Tetrahydrodipicolinate + NADP+ + H2O <=> (2S,4S)-4-Hydroxy-2,3,4,5-tetrahydrodipicolinate + NADPH + H+ (R04199, EC 1.17.1.8). Catalysed by 4-hydroxy-tetrahydrodipicolinate reductase: dapB.
